Purine catabolism in Enterococcus faecalis AR01 DG
Subsystem of AGORA2 Enterococcus faecalis AR01 DG, a genome-scale metabolic model of Enterococcus faecalis AR01 DG, version 2.01. It holds 12 reactions and 12 genes.

- 5-amino-1-(5-phospho-D-ribosyl)imidazole-4-carboxylate + H+ => 5-amino-1-(5-phospho-D-ribosyl)imidazole + CO2 in the cytosol. 5aizc decarboxylase (EC 4.1.1.21), encoded by ((EFFG_RS12410 or EFFG_RS13730) and EFFG_RS12415) or (EFFG_RS13730 or EFFG_RS12410) or EFFG_RS12415.
- Adenosine + H2O + H+ => Inosine + Ammonium in the cytosol. Adenosine Deaminase (EC 3.5.4.4), encoded by EFFG_RS18575.
- Inosine + phosphate <=> Hypoxanthine + alpha-D-Ribose 1-phosphate in the cytosol. Purine-Nucleoside Phosphorylase (Inosine) (EC 2.4.2.1, 2.4.2.15), encoded by EFFG_RS18635 or EFFG_RS18640.
- Deoxyinosine + phosphate <=> 2-Deoxy-D-ribose 1-phosphate + Hypoxanthine in the cytosol. Purine-Nucleoside Phosphorylase (Deoxyinosine) (EC 2.4.2.1, 2.4.2.4), encoded by EFFG_RS18640 or EFFG_RS18635.
- 2-deoxyadenosine + phosphate <=> 2-Deoxy-D-ribose 1-phosphate + Adenine in the cytosol. Purine-Nucleoside Phosphorylase (Deoxyadenosine) (EC 2.4.2.1), encoded by EFFG_RS18635 or EFFG_RS18640.
- Deoxyguanosine + phosphate <=> 2-Deoxy-D-ribose 1-phosphate + Guanine in the cytosol. Purine-Nucleoside Phosphorylase (Deoxyguanosine) (EC 2.4.2.1, 2.4.2.4), encoded by EFFG_RS18635 or EFFG_RS18640.
- Guanosine + phosphate <=> Guanine + alpha-D-Ribose 1-phosphate in the cytosol. Purine-Nucleoside Phosphorylase (Guanosine) (EC 2.4.2.1, 2.4.2.15), encoded by EFFG_RS18635 or EFFG_RS18640.
- Adenosine + H2O => Adenine + D-ribose in the cytosol. adenosine hydrolase (EC 3.2.2.8), encoded by EFFG_RS12700.
- Allantoin + H2O => allantoate + H+ in the cytosol. allantoinase (EC 3.5.2.5), encoded by EFFG_RS16600.
- H2O + IMP => Inosine + phosphate in the cytosol. 5-Nucleotidase (IMP) (EC 3.1.3.5, 3.1.3.99), encoded by EFFG_RS18255.
- 5-Phospho-alpha-D-ribose 1-diphosphate + Xanthine => Diphosphate + Xanthosine 5-phosphate in the cytosol. xanthine phosphoribosyltransferase (EC 2.4.2.22, 2.4.2.8), encoded by EFFG_RS0105970 or EFFG_RS13745.
- H2O + NAD+ + Xanthine => H+ + NADH + Urate in the cytosol. Xanthine:NAD+ Oxidoreductase (EC 1.17.1.4), encoded by EFFG_RS14680 and unknown gene and EFFG_RS14680.

Genes: EFFG_RS12410, EFFG_RS13730, EFFG_RS12415, EFFG_RS18575, EFFG_RS12700, EFFG_RS16600, EFFG_RS18255, EFFG_RS18635, EFFG_RS18640, EFFG_RS0105970, EFFG_RS13745, EFFG_RS14680